One subsystem of KBase model GCF_000055785.1, a genome-scale metabolic model of Chromohalobacter israelensis DSM 3043: 34 reactions and 37 genes.
The model file names no subsystems; reactions are grouped by the subsystem or pathway that their identifiers have in BiGG, VMH, KEGG or MetaCyc, so a group may be only a fragment of its pathway.

- H2O [cytosol] + ATP [cytosol] + Cbl [extracellular space] → ADP [cytosol] + Phosphate [cytosol] + H+ [cytosol] + Cbl [cytosol]. Cob(1)alamin transport via ABC system (EC 3.6.3.33), encoded by CSAL_RS07570.
- Phosphoenolpyruvate [cytosol] + GLUM [extracellular space] ⇌ Pyruvate [cytosol] + D-Glucosamine phosphate [cytosol]. D-glucosamine transport via PEP:Pyr PTS, encoded by ptsP [CSAL_RS13405].
- Phosphoenolpyruvate [cytosol] + D-Fructose [extracellular space] ⇌ Pyruvate [cytosol] + D-fructose-1-phosphate [cytosol]. D-fructose transport via PEP:Pyr PTS, encoded by ptsP [CSAL_RS13405] and CSAL_RS13395.
- Phosphoenolpyruvate [cytosol] + D-Mannitol [extracellular space] ⇌ Pyruvate [cytosol] + D-mannitol-1-phosphate [cytosol]. mannitol transport via PEP:Pyr PTS, encoded by ptsP [CSAL_RS13405].
- Phosphoenolpyruvate [cytosol] + Maltose [extracellular space] ⇌ Pyruvate [cytosol] + maltose-6-phosphate [cytosol]. maltose transport via PEP:Pyr PTS, encoded by (CSAL_RS01275 and CSAL_RS01290) or ptsP [CSAL_RS13405].
- Phosphoenolpyruvate [cytosol] + Sucrose [extracellular space] ⇌ Pyruvate [cytosol] + 6-Phosphosucrose [cytosol]. sucrose transport via PEP:Pyr PTS, encoded by ptsP [CSAL_RS13405].
- Phosphoenolpyruvate [cytosol] + Dulcose [extracellular space] ⇌ Pyruvate [cytosol] + Galactitol 1-phosphate [cytosol]. Galactitol transport via PEP:Pyr PTS, encoded by ptsP [CSAL_RS13405].
- Phosphoenolpyruvate [cytosol] + N-Acetyl-D-glucosamine [extracellular space] ⇌ Pyruvate [cytosol] + N-Acetyl-D-glucosamine 6-phosphate [cytosol]. N-Acetyl-D-glucosamine transport via PEP:Pyr PTS, encoded by ptsP [CSAL_RS13405].
- Phosphoenolpyruvate [cytosol] + Ursin [extracellular space] ⇌ Pyruvate [cytosol] + Arbutin-6P [cytosol]. arbutin transport via PEP:Pyr PTS, encoded by ptsP [CSAL_RS13405].
- Phosphoenolpyruvate [cytosol] + Sorbitol [extracellular space] ⇌ Pyruvate [cytosol] + Sorbitol 6-phosphate [cytosol]. D-sorbitol transport via PEP:Pyr PTS, encoded by ptsP [CSAL_RS13405].
- Phosphoenolpyruvate [cytosol] + D-Mannose [extracellular space] ⇌ Pyruvate [cytosol] + D-mannose-6-phosphate [cytosol]. D-mannose transport via PEP:Pyr PTS, encoded by ptsP [CSAL_RS13405].
- D-Glucose [extracellular space] + Phosphoenolpyruvate [cytosol] ⇌ Pyruvate [cytosol] + D-glucose-6-phosphate [cytosol]. D-glucose transport via PEP:Pyr PTS, encoded by ptsP [CSAL_RS13405].
- Phosphoenolpyruvate [cytosol] + TRHL [extracellular space] ⇌ Pyruvate [cytosol] + Trehalose 6-phosphate [cytosol]. trehalose transport via PEP:Pyr PTS, encoded by ptsP [CSAL_RS13405].
- H2O [cytosol] + ATP [cytosol] + Glycerol-3-phosphate [extracellular space] → ADP [cytosol] + Phosphate [cytosol] + H+ [cytosol] + Glycerol-3-phosphate [cytosol]. ATP phosphohydrolase (glycerol-3-phosphate-importing) (EC 3.6.3.20, 7.6.2.j), encoded by (CSAL_RS10645 and ugpC [CSAL_RS13845]) or ugpB [CSAL_RS13860] or ugpE [CSAL_RS13850] or (ugpA [CSAL_RS13855] and CSAL_RS10640 and CSAL_RS10625).
- H2O [cytosol] + ATP [cytosol] + L-Leucine [extracellular space] → ADP [cytosol] + Phosphate [cytosol] + H+ [cytosol] + L-Leucine [cytosol]. nonpolar-amino-acid-transporting ATPase (EC 3.6.3.22), encoded by CSAL_RS07215 or CSAL_RS07205 or CSAL_RS07220 or CSAL_RS07210 or CSAL_RS07200.
- H2O [cytosol] + ATP [cytosol] + L-Methionine [extracellular space] → ADP [cytosol] + Phosphate [cytosol] + L-Methionine [cytosol] + H+ [cytosol]. nonpolar-amino-acid-transporting ATPase (EC 3.6.3.22), encoded by CSAL_RS10685 and CSAL_RS10690.
- H2O [cytosol] + ATP [cytosol] + Spermidine [extracellular space] → ADP [cytosol] + Phosphate [cytosol] + H+ [cytosol] + Spermidine [cytosol]. spermidine transport via ABC system (EC 3.6.3.31), encoded by CSAL_RS06085 and CSAL_RS06070.
- PAN [extracellular space] + Na+ [extracellular space] ⇌ PAN [cytosol] + Na+ [cytosol]. Pantothenate sodium symporter, encoded by putP [CSAL_RS06345].
- H+ [extracellular space] + Xylose [extracellular space] ⇌ H+ [cytosol] + Xylose [cytosol]. D-xylose transport in via proton symport, encoded by CSAL_RS05825.
- H2O [cytosol] + ATP [cytosol] + D-Methionine [extracellular space] → ADP [cytosol] + Phosphate [cytosol] + H+ [cytosol] + D-Methionine [cytosol]. D-methionine transport via ABC system (EC 7.4.2.j), encoded by CSAL_RS10685 and CSAL_RS10690.
- H2O [cytosol] + ATP [cytosol] + Putrescine [extracellular space] → ADP [cytosol] + Phosphate [cytosol] + H+ [cytosol] + Putrescine [cytosol]. putrescine transport via ABC system (EC 3.6.3.31), encoded by CSAL_RS06085 and CSAL_RS06070.
- H2O [cytosol] + ATP [cytosol] + L-Arabinose [extracellular space] → ADP [cytosol] + Phosphate [cytosol] + H+ [cytosol] + L-Arabinose [cytosol]. L-arabinose transport via ABC system, encoded by CSAL_RS05225 or araG [CSAL_RS05230].
- H2O [cytosol] + ATP [cytosol] + Amylotriose [extracellular space] → ADP [cytosol] + Phosphate [cytosol] + H+ [cytosol] + Amylotriose [cytosol]. ATP phosphohydrolase (disaccharide-importing) (EC 3.6.3.18), encoded by CSAL_RS01275 and CSAL_RS01290.
- H2O [cytosol] + ATP [cytosol] + Maltose [extracellular space] → ADP [cytosol] + Phosphate [cytosol] + H+ [cytosol] + Maltose [cytosol]. Maltose-ABC transport (EC 3.6.3.18, 3.6.3.19, 3.A.1.1.-), encoded by CSAL_RS01275 and CSAL_RS01290.
- H+ [extracellular space] + Acetoacetate [extracellular space] ⇌ H+ [cytosol] + Acetoacetate [cytosol]. acetoacetate transport via proton symport, encoded by CSAL_RS14855.
- H+ [extracellular space] + Butyrate [extracellular space] ⇌ H+ [cytosol] + Butyrate [cytosol]. Butyrate transport via proton symport, reversible, encoded by CSAL_RS14855.
- H2O [cytosol] + ATP [cytosol] + BET [extracellular space] → ADP [cytosol] + Phosphate [cytosol] + H+ [cytosol] + BET [cytosol]. Glycine betaine transport via ABC system (EC 3.A.1.12.-), encoded by (CSAL_RS09655 and CSAL_RS09650 and CSAL_RS16060 and CSAL_RS15715 and CSAL_RS14605 and CSAL_RS09660) or CSAL_RS11960 or (CSAL_RS07700 and CSAL_RS08625) or CSAL_RS09660.
- H2O [cytosol] + ATP [cytosol] + L-Proline [extracellular space] → ADP [cytosol] + Phosphate [cytosol] + H+ [cytosol] + L-Proline [cytosol]. nonpolar-amino-acid-transporting ATPase (EC 3.6.3.22), encoded by CSAL_RS11960 or (CSAL_RS07700 and CSAL_RS08625).
- Mn2+ [extracellular space] + H+ [extracellular space] → Mn2+ [cytosol] + H+ [cytosol]. manganese transport in via proton symport (EC 2.A.55.-.-), encoded by CSAL_RS04430.
- H2O [cytosol] + ATP [cytosol] + D-Ribose [extracellular space] → ADP [cytosol] + Phosphate [cytosol] + H+ [cytosol] + D-Ribose [cytosol]. monosaccharide-transporting ATPase (EC 3.6.3.17), encoded by CSAL_RS01820.
- H2O [cytosol] + ATP [cytosol] + crotonobetaine [extracellular space] → ADP [cytosol] + Phosphate [cytosol] + H+ [cytosol] + crotonobetaine [cytosol]. Crotono-betaine ABC transport, encoded by CSAL_RS09655 and CSAL_RS09650 and CSAL_RS16060 and CSAL_RS15715 and CSAL_RS14605 and CSAL_RS09660.
- H2O [cytosol] + ATP [cytosol] + Maltohexaose [extracellular space] → ADP [cytosol] + Phosphate [cytosol] + H+ [cytosol] + Maltohexaose [cytosol]. maltohexaose transport via ABC system, encoded by CSAL_RS01275 and CSAL_RS01290.
- H2O [cytosol] + ATP [cytosol] + L-Isoleucine [extracellular space] → ADP [cytosol] + Phosphate [cytosol] + H+ [cytosol] + L-Isoleucine [cytosol]. nonpolar-amino-acid-transporting ATPase (EC 3.6.3.22), encoded by CSAL_RS07215 or CSAL_RS07205 or CSAL_RS07220 or CSAL_RS07210.
- H2O [cytosol] + ATP [cytosol] + L-Valine [extracellular space] → ADP [cytosol] + Phosphate [cytosol] + H+ [cytosol] + L-Valine [cytosol]. nonpolar-amino-acid-transporting ATPase (EC 3.6.3.22), encoded by CSAL_RS07215 or CSAL_RS07205 or CSAL_RS07220 or CSAL_RS07210.

Genes: CSAL_RS07570, ptsP, CSAL_RS13395, CSAL_RS10645, ugpC, ugpB, ugpE, ugpA, CSAL_RS10640, CSAL_RS10625, CSAL_RS07215, CSAL_RS07205, CSAL_RS07220, CSAL_RS07210, CSAL_RS07200, CSAL_RS01275, CSAL_RS01290, CSAL_RS10685, CSAL_RS10690, CSAL_RS06085, CSAL_RS06070, putP, CSAL_RS05825, CSAL_RS05225, araG, CSAL_RS14855, CSAL_RS09655, CSAL_RS09650, CSAL_RS16060, CSAL_RS15715, CSAL_RS14605, CSAL_RS09660, CSAL_RS11960, CSAL_RS07700, CSAL_RS08625, CSAL_RS04430, CSAL_RS01820

Subsystem: Transport, Inner Membrane